A KEGG organism pathway
Organism: Burkholderia pseudomallei MSHR520 (Prokaryotes > Bacteria > Betaproteobacteria > Burkholderia)
The steps and any description are KEGG's general ones. This genome's genes are matched to them by orthology.

[Reaction sequence 1 (genes listed for only part of it)]
Step 1: GTP => 2,5-Diamino-6-(5-phospho-D-ribosylamino)pyrimidin-4(3H)-one. GTP + 4 H2O <=> Formate + 2,5-Diamino-6-(5-phospho-D-ribosylamino)pyrimidin-4(3H)-one + 2 Orthophosphate (R00425, EC 3.5.4.25). Catalysed by GTP cyclohydrolase II: BBX_3573, ribA (BBX_6012); 3,4-dihydroxy 2-butanone 4-phosphate synthase / GTP cyclohydrolase II: ribB (BBX_1220).
Step 2: 2,5-Diamino-6-(5-phospho-D-ribosylamino)pyrimidin-4(3H)-one => 5-Amino-6-(5'-phosphoribosylamino)uracil. 2,5-Diamino-6-(5-phospho-D-ribosylamino)pyrimidin-4(3H)-one + H2O <=> 5-Amino-6-(5'-phosphoribosylamino)uracil + Ammonia (R03459, EC 3.5.4.26). Catalysed by diaminohydroxyphosphoribosylaminopyrimidine deaminase / 5-amino-6-(5-phosphoribosylamino)uracil reductase: ribD (BBX_1223), ribD (BBX_3577).
Step 3: 5-Amino-6-(5'-phosphoribosylamino)uracil => 5-Amino-6-(5'-phospho-D-ribitylamino)uracil. 5-Amino-6-(5'-phospho-D-ribitylamino)uracil + NADP+ <=> 5-Amino-6-(5'-phosphoribosylamino)uracil + NADPH + H+ (R03458, EC 1.1.1.193). Catalysed by diaminohydroxyphosphoribosylaminopyrimidine deaminase / 5-amino-6-(5-phosphoribosylamino)uracil reductase: ribD.
Step 4: 5-Amino-6-(5'-phospho-D-ribitylamino)uracil => 5-Amino-6-(1-D-ribitylamino)uracil. Reaction R07280. No gene is listed for this step.
Step 5: New starting compound: D-Ribulose 5-phosphate => L-3,4-Dihydroxybutan-2-one 4-phosphate. D-Ribulose 5-phosphate <=> L-3,4-Dihydroxybutan-2-one 4-phosphate + Formate (R07281, EC 4.1.99.12). Catalysed by 3,4-dihydroxy 2-butanone 4-phosphate synthase: ribB (BBX_3273); 3,4-dihydroxy 2-butanone 4-phosphate synthase / GTP cyclohydrolase II: ribB.
Step 6: 5-Amino-6-(1-D-ribitylamino)uracil + L-3,4-Dihydroxybutan-2-one 4-phosphate => 6,7-Dimethyl-8-(D-ribityl)lumazine. 5-Amino-6-(1-D-ribitylamino)uracil + L-3,4-Dihydroxybutan-2-one 4-phosphate <=> 6,7-Dimethyl-8-(D-ribityl)lumazine + 2 H2O + Orthophosphate (R04457, EC 2.5.1.78). Catalysed by 6,7-dimethyl-8-ribityllumazine synthase: ribH (BBX_1219).
Step 7: 6,7-Dimethyl-8-(D-ribityl)lumazine => Riboflavin. 2 6,7-Dimethyl-8-(D-ribityl)lumazine <=> Riboflavin + 5-Amino-6-(1-D-ribitylamino)uracil (R00066, EC 2.5.1.9). Catalysed by riboflavin synthase: ribE (BBX_1222).
Step 8: Riboflavin => FMN. ATP + Riboflavin <=> ADP + FMN (R00549, EC 2.7.1.26). Catalysed by riboflavin kinase / FMN adenylyltransferase: ribF (BBX_3063).
Step 9: FMN => FAD. ATP + FMN <=> Diphosphate + FAD (R00161, EC 2.7.7.2). Catalysed by riboflavin kinase / FMN adenylyltransferase: ribF.

[Further reactions]
* FMN => Reduced FMN. Reduced FMN + NAD+ <=> FMN + NADH + H+ (R05705, EC 1.5.1.36). Catalysed by flavin-dependent trigonelline monooxygenase, reductase component: BBX_2127.
* Reduced FMN => Dimethylbenzimidazole. Reduced FMN + Oxygen <=> Dimethylbenzimidazole + D-Erythrose 4-phosphate + H2O (R09083, EC 1.13.11.79). Catalysed by 5,6-dimethylbenzimidazole synthase: bluB (BBX_1109).
* Dimethylallyl phosphate + Reduced FMN => Prenylated FMNH2. Dimethylallyl phosphate + Reduced FMN <=> Prenylated FMNH2 + Orthophosphate (R11225, EC 2.5.1.129). Catalysed by flavin prenyltransferase: BBX_731.
* FMN => Reduced FMN. Reduced FMN + NADP+ <=> FMN + NADPH + H+ (R05706, EC 1.5.1.38). Catalysed by FMN reductase: BBX_3898.
* FAD => FADH2. FADH2 + NAD+ <=> FAD + NADH + H+ (R09748, EC 1.5.1.36). Catalysed by flavin-dependent trigonelline monooxygenase, reductase component: BBX_2127.
* Dimethylallyl diphosphate => Dimethylallyl phosphate. Dimethylallyl diphosphate + H2O <=> Dimethylallyl phosphate + Orthophosphate (R12896, EC 3.6.1.-). Catalysed by ADP-ribose diphosphatase: BBX_2742.
* Prenol => Dimethylallyl phosphate. Prenol + ATP <=> Dimethylallyl phosphate + ADP (R12897, EC 2.7.1.-). Catalysed by hydroxyethylthiazole kinase: BBX_3587.

This pathway is Riboflavin metabolism - Burkholderia pseudomallei MSHR520.
KEGG pathway bpsd00740
Class: Metabolism > Metabolism of cofactors and vitamins
